KBase model GCF_000019965.1, a genome-scale metabolic model of Opitutus terrae PB90-1: subsystems with one or two reactions
The model file names no subsystems; reactions are grouped by the subsystem or pathway that their identifiers have in BiGG, VMH, KEGG or MetaCyc, so a group may be only a fragment of its pathway.

Biosynthesis of siderophore group nonribosomal peptides
- H2O + Isochorismate -> Pyruvate + 2,3-Dihydroxy-2,3-dihydrobenzoate in the cytosol. Isochorismate pyruvate-hydrolase (EC 3.3.2.1), encoded by OTER_RS15635 and OTER_RS01700.

Cysteine Metabolism
- H2O + ATP + GTP + Sulfate <-> Phosphate + PPi + GDP + H+ + APS in the cytosol. Sulfate adenyltransferase, encoded by OTER_RS19910 and OTER_RS19915 and OTER_RS12310 and OTER_RS12315.
- H2S2O3 + O-Acetyl-L-serine + trdrd -> Acetate + H+ + Sulfite + L-Cysteine + trdox in the cytosol. O3-acetyl-L-serine:thiosulfate 2-amino-2-carboxyethyltransferase (reducing, L-cysteine-forming) (EC 2.5.1.47, 2.5.1.49), encoded by OTER_RS22250 and OTER_RS10455.

Alternate Carbon Metabolism
- H2O + LACT <-> D-Glucose + Galactose in the cytosol. Lactose galactohydrolase (EC 3.2.1.108, 3.2.1.23), encoded by OTER_RS06500 and OTER_RS10375 and OTER_RS18295 and OTER_RS06855 and OTER_RS14985 and OTER_RS18250 and OTER_RS06780 and OTER_RS14835 and OTER_RS11185 and OTER_RS10110 and OTER_RS17095 and OTER_RS05000 and OTER_RS08920 and OTER_RS21350 and OTER_RS14815 and OTER_RS15850.
- Maltose + Maltohexaose <-> D-Glucose + Maltoheptaose in the cytosol. Amylomaltase (maltohexaose) (EC 2.4.1.25), encoded by OTER_RS16580 and OTER_RS04365.

superpathway of (Kdo)2-lipid A biosynthesis
- D-Arabinose5-phosphate <-> D-Ribulose5-phosphate in the cytosol. D-arabinose-5-phosphate aldose-ketose-isomerase (EC 5.3.1.13), encoded by OTER_RS03165.

(aminomethyl)phosphonate degradation
- H2O + PPi -> 2 Phosphate + H+ in the cytosol. diphosphate phosphohydrolase (EC 3.6.1.1), encoded by OTER_RS13550.

Taurine and hypotaurine metabolism
- ATP + Acetate <-> ADP + Acetylphosphate in the cytosol. ATP:acetate phosphotransferase (EC 2.7.2.1, 2.7.2.15), encoded by OTER_RS06545.

Transport, Vacuolar
- H2O [cytosol] -> H2O [extracellular space]. H2Ot5, no gene assigned.

Inositol phosphate metabolism
- H2O + Inositol 1-phosphate -> Phosphate + L-Inositol in the cytosol. 1D-myo-Inositol 1-phosphate phosphohydrolase (EC 3.1.3.25), encoded by OTER_RS01685.
- H2O + Inositol 4-phosphate -> Phosphate + L-Inositol in the cytosol. 1D-myo-Inositol 4-phosphate phosphohydrolase (EC 3.1.3.25), encoded by OTER_RS01685.

Purine and Pyrimidine Biosynthesis
- S-Dihydroorotate + Menaquinone 8 -> Orotate + Menaquinol 8 in the cytosol. dihydroorotic acid (menaquinone-8) (EC 1.3.3.1), encoded by OTER_RS12610.

Cyanoamino acid metabolism
- L-Glutamate + L-3-Cyanoalanine <-> H2O + gamma-Glutamyl-beta-cyanoalanine in the cytosol. (5-Glutamyl)-peptide:amino-acid 5-glutamyltransferase (EC 2.3.2.2), encoded by OTER_RS15400.

Transport, Outer Membrane Porin
- Nicotinamide ribonucleotide [extracellular space] <-> Nicotinamide ribonucleotide [cytosol]. NMN permease, encoded by OTER_RS01290.
- K+ [extracellular space] <-> K+ [cytosol]. Potassium uptake (EC 1.A.1.-.-), encoded by OTER_RS04645.

Teichoic acid biosynthesis
- Isopentenyldiphosphate + all-trans-Hexaprenyl diphosphate -> PPi + H+ + all-trans-Heptaprenyl diphosphate in the cytosol. trans-hexaprenyltranstransferase (EC 2.5.1.-, 2.5.1.30), encoded by OTER_RS03200.

superpathway of phospholipid biosynthesis I (bacteria)
- Glycerol-3-phosphate + strcoa -> CoA + 1-octadecanoyl-sn-glycerol 3-phosphate in the cytosol. acyl-CoA:sn-glycerol-3-phosphate 1-O-acyltransferase (EC 2.3.1.15), encoded by OTER_RS17780 and OTER_RS18185.

Carbon fixation in photosynthetic organisms
- Sedoheptulose 1,7-bisphosphate <-> Glycerone-phosphate + D-Erythrose4-phosphate in the cytosol. Sedoheptulose 1,7-bisphosphate D-glyceraldehyde-3-phosphate-lyase (EC 4.1.2.-, 4.1.2.13), encoded by OTER_RS15175.
- D-fructose-6-phosphate + Glyceraldehyde3-phosphate <-> D-Xylulose5-phosphate + D-Erythrose4-phosphate in the cytosol. D-Fructose 6-phosphate:D-glyceraldehyde-3-phosphate glycolaldehyde transferase (EC 2.2.1.1), encoded by OTER_RS19225.

Aminobenzoate degradation
- H2O + Benzamide -> NH3 + Benzoate in the cytosol. Acylamide aminohydrolase (EC 3.5.1.4), encoded by OTER_RS14475.

Lipoic acid metabolism
- ATP + Lipoate <-> PPi + Lipoyl-AMP in the cytosol. ATP:lipoate adenylyltransferase (EC 2.7.7.63), encoded by OTER_RS04295.

L-idonate degradation
- NADP + GLCN <-> NADPH + H+ + 5-Dehydrogluconate in the cytosol. D-Gluconate:NADP+ 5-oxidoreductase (EC 1.1.1.69), encoded by OTER_RS06450.

superoxide radicals degradation
- 2 H+ + 2 O2- -> O2 + H2O2 in the cytosol. Superoxide:superoxide oxidoreductase (EC 1.15.1.1), encoded by OTER_RS11995 and OTER_RS23135.

superpathway of chorismate metabolism
- H2O + GTP -> Formate + H+ + 7,8-Dihydroneopterin 3'-triphosphate in the cytosol. GTP 7,8-8,9-dihydrolase (EC 3.5.4.16), encoded by OTER_RS10835 or OTER_RS07940.
- 1-4-Dihydroxy-2-naphthoate + Farnesylfarnesylgeraniol -> CO2 + PPi + 2-Demethylmenaquinol 8 in the cytosol. 1,4-dihydroxy-2-naphthoate octaprenyltransferase (EC 2.5.1.74), no gene assigned.

Citric Acid Cycle
- Fumarate + Menaquinol 8 <-> Succinate + Menaquinone 8 in the cytosol. fumarate reductase (EC 1.3.99.1), encoded by OTER_RS03380 or (OTER_RS03375 and OTER_RS03380).
- Fumarate + 2-Demethylmenaquinol 8 <-> Succinate + 2-Demethylmenaquinone 8 in the cytosol. fumarate reductase (EC 1.3.99.1), encoded by OTER_RS03380 or (OTER_RS03375 and OTER_RS03380).

Oxidoreduction of electron transfer metabolites
- NADH [cytosol] + 4.5 H+ [cytosol] + Ubiquinone-8 [cytosol] <-> NAD [cytosol] + 3.5 H+ [extracellular space] + Ubiquinol-8 [cytosol]. NADH dehydrogenase (ubiquinone-8 & 3.5 protons) (EC 1.6.5.3), encoded by OTER_RS02380 and OTER_RS02415 and OTER_RS02430 and OTER_RS02395 and OTER_RS03815 and OTER_RS03810 and OTER_RS23625 and OTER_RS02440 and OTER_RS03765 and OTER_RS02425 and OTER_RS02390 and OTER_RS02405 and OTER_RS03790 and OTER_RS02410 and OTER_RS02420 and OTER_RS02385 and OTER_RS03800 and OTER_RS03820 and OTER_RS03760 and OTER_RS03775 and OTER_RS03780 and OTER_RS03795 and OTER_RS02400 and OTER_RS02435.

rubber biosynthesis
- Isopentenyldiphosphate + Farnesyldiphosphate -> PPi + H+ + trans,trans,cis-Geranylgeranyl diphosphate in the cytosol. Farnesyl diphosphate:Isopentenyl diphosphate farnesyl cistransferase (EC 2.5.1.-), encoded by OTER_RS09745.

Tryptophan metabolism
- H2O + L-Tryptophan -> NH3 + Pyruvate + indol in the cytosol. L-tryptophan indole-lyase (deaminating; pyruvate-forming) (EC 4.1.99.1), encoded by OTER_RS01890.
- H2O + Indole-3-acetamide -> NH3 + Indoleacetate in the cytosol. Indole-3-acetamide amidohydrolase (EC 3.5.1.4), encoded by OTER_RS14475.

Lipid A-core biosynthesis (E. coli K-12)
- 3 H+ + kdo2-lipid a + ADP-L-glycero-D-manno-heptose -> ADP + heptosyl-kdo2-lipidA in the cytosol. heptosyltransferase I (LPS core synthesis) (EC 2.4.-.-), no gene assigned.
- ADP-L-glycero-D-manno-heptose + heptosyl-kdo2-lipidA <-> ADP + heptosyl-heptosyl-kdo2-lipidA in the cytosol. heptosyltransferase II (LPS core synthesis) (EC 2.-.-.-), encoded by OTER_RS13825 and OTER_RS13805.

Glutathione metabolism
- H2O + GSH <-> L-Glutamate + Cys-Gly in the cytosol. glutathione gamma-glutamylaminopeptidase (EC 2.3.2.2, 3.4.19.13), encoded by OTER_RS15400.
- H2O + Cys-Gly <-> Glycine + L-Cysteine in the cytosol. L-cysteinylglycine dipeptidase (EC 3.4.11.1, 3.4.11.2, 3.4.11.23), encoded by OTER_RS01020 or OTER_RS21690 or OTER_RS21690.

heterolactic fermentation
- NAD + 6-Phospho-D-gluconate <-> NADH + CO2 + D-Ribulose5-phosphate in the cytosol. rxn11040 (EC 1.1.1.343, 1.1.1.44), encoded by OTER_RS03835.

ATP biosynthesis
- ADP [cytosol] + Phosphate [cytosol] + 4 H+ [extracellular space] <-> H2O [cytosol] + ATP [cytosol] + 3 H+ [cytosol]. F(1)-ATPase (EC 3.6.3.14, 7.1.2.2), encoded by OTER_RS04420 and OTER_RS04410 and OTER_RS04415 and OTER_RS04405 and OTER_RS04425.

adenosylcobalamin biosynthesis II (aerobic)
- S-Adenosyl-L-methionine + UroporphyrinogenIII <-> S-Adenosyl-homocysteine + H+ + Precorrin 1 in the cytosol. S-adenosyl-L-methionine:uroporphyrinogen-III C-methyltransferase (EC 2.1.1.107), encoded by OTER_RS12330.
- S-Adenosyl-L-methionine + Precorrin 1 <-> S-Adenosyl-homocysteine + Precorrin 2 in the cytosol. S-adenosyl-L-methionine:precorrin-1 C-methyltransferase (EC 2.1.1.107), encoded by OTER_RS12330.

D-Alanine metabolism
- L-Alanine <-> D-Alanine in the cytosol. alanine racemase (EC 5.1.1.1), encoded by OTER_RS13865.
- ATP + 2 D-Alanine -> ADP + Phosphate + H+ + Ala-Ala in the cytosol. D-AlanineD-Alanine ligase (ADP-forming) (EC 6.3.2.4), no gene assigned.

Butanoate metabolism
- ATP + CoA + Acetoacetate -> PPi + AMP + H+ + Acetoacetyl-CoA in the cytosol. Acetoacetate:CoA ligase (AMP-forming) (EC 6.2.1.16), encoded by OTER_RS09925 and OTER_RS09970 and OTER_RS24035.

aerobic respiration I (cytochrome c)
- NADH + H+ + Ubiquinone-8 -> NAD + Ubiquinol-8 in the cytosol. dihydronicotinamide adenine dinucleotide-coenzyme Q reductase (EC 1.6.5.2, 1.6.5.3, 1.6.5.9), encoded by OTER_RS13070.
- Succinate + Ubiquinone-8 <-> Fumarate + Ubiquinol-8 in the cytosol. fumarate reductase complex (i.e. FRD, involved in anaerobic respiration, repressed in aerobic respiration) (EC 1.3.5.1, 1.3.99.1), encoded by OTER_RS03380 or (OTER_RS03375 and OTER_RS03380).

ophiobolin F biosynthesis
- Isopentenyldiphosphate + Geranylgeranyl diphosphate -> PPi + H+ + pendp in the cytosol. geranylgeranyl-diphosphate:isopentenyl-diphosphate transtransferase (EC 2.5.1.81), encoded by OTER_RS03200.

Quinone Biosynthesis
- Isopentenyldiphosphate + pendp -> PPi + H+ + all-trans-Hexaprenyl diphosphate in the cytosol. PPTT (EC 2.5.1.-, 2.5.1.33), encoded by OTER_RS03200.

Glycerolipid metabolism
- ATP + Glycerol <-> ADP + H+ + Glycerol-3-phosphate in the cytosol. ATP:glycerol 3-phosphotransferase (EC 2.7.1.30), encoded by OTER_RS07530.
- NAD + Glycerol <-> NADH + H+ + D-Glyceraldehyde in the cytosol. Glycerol:NAD+ oxidoreductase (EC 1.1.1.-, 1.1.1.1, 1.1.1.21), encoded by OTER_RS19235 and OTER_RS10730.

Benzoate degradation
- H+ + 4-Carboxymuconolactone -> CO2 + 3-oxoadipate-enol-lactone in the cytosol. 4-Carboxymuconolactone carboxy-lyase (EC 4.1.1.44), encoded by OTER_RS06490.

long-chain fatty acid activation
- ATP + CoA + ocdca -> PPi + AMP + H+ + strcoa in the cytosol. acyl-coenzyme A ligase (EC 6.2.1.3), encoded by OTER_RS09970 and OTER_RS24035 and OTER_RS09925.
- ATP + CoA + Myristic acid -> PPi + AMP + H+ + Myristoyl-CoA in the cytosol. acyl-coenzyme A ligase (EC 6.2.1.3), encoded by OTER_RS09925 and OTER_RS09970 and OTER_RS24035.

Methionine and cysteine metabolism
- Succinate + H+ + Cystathionine <-> L-Cysteine + O-Succinyl-L-homoserine in the cytosol. O-Succinyl-L-homoserine succinate-lyase (adding cysteine) (EC 2.5.1.48), encoded by OTER_RS07570.

Valine, leucine, and isoleucine metabolism
- NAD + 3-Hydroxyisobutyrate <-> NADH + H+ + 3-Oxo-2-methylpropanoate in the cytosol. 3-Hydroxy-2-methylpropanoate:NAD+ oxidoreductase (EC 1.1.1.31), encoded by OTER_RS09770.
- NAD + 2-Isopropylmalate -> NADH + CO2 + 4MOP in the cytosol. 3-isopropylmalate dehydrogenase, no gene assigned.

Central Metabolism
- CO2 + H+ + Succinyl-CoA + Reducedferredoxin <-> CoA + 2-Oxoglutarate + Oxidizedferredoxin in the cytosol. 2-oxoglutarate synthase (rev) (EC 1.2.7.3), encoded by OTER_RS03745 or OTER_RS03755.

Carbon fixation pathways in prokaryotes
- Fumarate + FADH2 -> FAD + Succinate + H+ in the cytosol. Succinate:(acceptor) oxidoreductase (EC 1.3.99.1), encoded by OTER_RS03375 and OTER_RS03380.

superpathway of cytosolic glycolysis (plants), pyruvate dehydrogenase and TCA cycle
- NAD + CoA + 2-Oxoglutarate <-> NADH + CO2 + Succinyl-CoA in the cytosol. 2-Oxoglutarate dehydrogenase complex (EC 1.2.1.M9, 1.2.4.2, 1.8.1.4), encoded by OTER_RS21160 or OTER_RS21170 or OTER_RS21165.

Styrene degradation
- H2O + Acrylamide -> NH3 + Acrylate in the cytosol. AMID5 (EC 3.5.1.4), encoded by OTER_RS14475.

Nucleotide Metabolism
- AMP + Triphosphate <-> ADP + PPi in the cytosol. adenylate kinase (Inorganic triphosphate), encoded by OTER_RS09450.

arsenic detoxification (mammals)
- Arsenite [cytosol] <-> Arsenite [extracellular space]. arsenite transporter via uniport, encoded by OTER_RS04485.

superpathway of histidine, purine, and pyrimidine biosynthesis
- S-Dihydroorotate + Ubiquinone-8 -> Orotate + Ubiquinol-8 in the cytosol. (S)-dihydroorotate:quinone oxidoreductase (EC 1.3.3.1, 1.3.5.2), encoded by OTER_RS12610.

sedoheptulose bisphosphate bypass
- ATP + Sedoheptulose7-phosphate <-> ADP + H+ + Sedoheptulose 1,7-bisphosphate in the cytosol. ATP:Sedoheptulose 7-phosphate 1-phosphotransferase (EC 2.7.1.11), encoded by OTER_RS07095.

pentose phosphate pathway (oxidative branch) I
- NADP + D-glucose-6-phosphate <-> NADPH + H+ + 6-phospho-D-glucono-1-5-lactone in the cytosol. D-glucose-6-phosphate:NADP+ 1-oxidoreductase (EC 1.1.1.363, 1.1.1.49), encoded by OTER_RS19740.

Fatty acid activation
- ATP + CoA + octadecenoate -> PPi + AMP + Octadecenoyl-CoA in the cytosol. fatty-acid--CoA ligase (octadecenoate), encoded by OTER_RS09925 and OTER_RS09970 and OTER_RS24035.

Lipids
- 12 NADPH + Acetyl-CoA + 17 H+ + 6 Malonyl-CoA -> 5 H2O + 12 NADP + 7 CoA + 6 CO2 + Myristic acid in the cytosol. b-ketoacyl synthetase (n-C14:0), no gene assigned.

Ascorbate and aldarate metabolism
- Pyruvate + Glycolaldehyde -> 2-Dehydro-3-deoxy-L-pentonate in the cytosol. 2-dehydro-3-deoxy-L-pentonate glycolaldehyde-lyase (pyruvate-forming) (EC 4.1.2.18, 4.1.2.28), no gene assigned.
- 2-Dehydro-3-deoxy-L-pentonate -> H2O + 2,5-Dioxopentanoate in the cytosol. 2-Dehydro-3-deoxy-L-arabinonate hydro-lyase (EC 4.2.1.141, 4.2.1.43), no gene assigned.

Transport, extracellular
- Ca2+ [extracellular space] + H+ [cytosol] -> Ca2+ [cytosol] + H+ [extracellular space]. calcium transport in/out via proton antiporter (EC 2.A.19.-.-), no gene assigned.

L-lysine biosynthesis I
- Pyruvate + L-Aspartate4-semialdehyde -> 2 H2O + H+ + Dihydrodipicolinate in the cytosol. L-Aspartate-4-semialdehyde hydro-lyase (adding pyruvate and cyclizing) (EC 4.2.1.52), no gene assigned.

Fatty acid synthesis
- 16 NADPH + 15 H+ + Acetoacetyl-ACP + 7 Malonyl-acyl-carrierprotein- -> 8 H2O + 16 NADP + 7 CO2 + 7 ACP + Octadecanoyl-ACP in the cytosol. Fatty acid biosynthesis (n-C18:0), no gene assigned.